TBhypo3815_SEED_model (celawson87/reverseEcology): Exchange and demand reactions
Organism: an organism or community that the file does not name
53 reactions.

Boundary reactions, extracellular_0, both ways: met-L-ala-L; Ala-Leu; Mg; Gly-Cys; methanesulfonate; Phosphate; Gly-Tyr; Sulfoacetate; Glycerol-3-phosphate; K+; Cys-Gly; ala-L-glu-L; gly-asp-L; hexanesulfonate; Ala-His; Gly-Leu; ala-L-asp-L; Taurine; Ala-Gln; NH3; HYXN; Fe2+; Isethionate; Cl-; BIOT; gly-glu-L; Mn2+; PPi; ethanesulfonate; Gly-Gln; gly-asn-L; Cd2+; L-Cysteate; Hg2+; butanesulfonate; Sulfate; L-alanylglycine; MOPS; Gly-Met; Cu2+; Pb; Co2+; Gly-Phe; Urea; ala-L-Thr-L; GABA; L-Glutamate; gly-pro-L; fe3; H2O; CO2; O2.

Boundary reactions, cytosol_0, both ways: Biomass.